One subsystem of iMM904_NADcorrected_1127_FTHFLm_YPD (tlawrence3/Tasmanian-Devil), a genome-scale metabolic model of Saccharomyces cerevisiae S288C: 30 reactions and 29 genes.

reaction | equation | compartment | EC | gene rule | PMID
Choline kinase | ATP + Choline => ADP + Choline_phosphate + H | cytoplasm | 2.7.1.32 | CKI1 | -
choline phosphate cytididyltransferase | Choline_phosphate + CTP + H => CDPcholine + Diphosphate | cytoplasm | 2.7.7.15 | PCT1 | -
diacylglycerol cholinephosphotransferase yeast specific | 0.01 1 2 Diacylglycerol yeast specific + CDPcholine => CMP + H + 0.01 Phosphatidylcholine yeast specific | cytoplasm | - | CPT1 or EPT1 | -
CDP Diacylglycerol synthetase yeast specific mitochondrial | CTP + H + 0.01 Phosphatidate yeast specific <=> 0.01 CDPdiacylglycerol yeast specific + Diphosphate | mitochondrion | - | CDS1 | -
phosphatidylserine synthase yeast specific mitochondrial | 0.01 CDPdiacylglycerol yeast specific + L_Serine <=> CMP + H + 0.01 phosphatidylserine yeast specific | mitochondrion | - | CHO1 | -
phosphatidylserine decarboxylase yeast specific mitochondrial | H + 0.01 phosphatidylserine yeast specific => CO2 + 0.01 phosphatidylethanolamine yeast specific | mitochondrion | - | PSD1 | -
Ethanolamine kinase | ATP + Ethanolamine => ADP + Ethanolamine_phosphate + H | cytoplasm | 2.7.1.82 | EKI1 | -
phosphoethanolamine cytidyltransferase | CTP + Ethanolamine_phosphate + H => CDPethanolamine + Diphosphate | cytoplasm | 2.7.7.14 | ECT1 | -
Ethanolaminephosphotransferase yeast specific | 0.01 1 2 Diacylglycerol yeast specific + CDPethanolamine <=> CMP + H + 0.01 phosphatidylethanolamine yeast specific | cytoplasm | - | EPT1 | -
phosphatidylethanolamine N methyltransferase yeast specific | S Adenosyl L methionine + 0.01 phosphatidylethanolamine yeast specific => S Adenosyl L homocysteine + H + 0.01 Phosphatidyl N methylethanolamine yeast specific | cytoplasm | - | CHO2 | -
methylene fatty acyl phospholipid synthase yeast specific | S Adenosyl L methionine + 0.01 Phosphatidyl N methylethanolamine yeast specific => S Adenosyl L homocysteine + H + 0.01 Phosphatidyl N dimethylethanolamine | cytoplasm | - | OPI3 | -
Phosphatidyl N methylethanolamine N methyltransferase yeast specific | S Adenosyl L methionine + 0.01 Phosphatidyl N dimethylethanolamine => S Adenosyl L homocysteine + H + 0.01 Phosphatidylcholine yeast specific | cytoplasm | - | OPI3 | -
glycerol 3 phosphate acyltransferase glycerol 3 phosphate yeast specific | 0.02 Decanoyl CoA n C100CoA + 0.06 Dodecanoyl CoA n C120CoA + Glycerol 3 phosphate + 0.17 Hexadecenoyl CoA n C161CoA + 0.09 Octadecynoyl CoA n C182CoA + 0.24 Octadecenoyl CoA n C181CoA + 0.27 Palmitoyl CoA n C160CoA + 0.05 Stearoyl CoA n C180CoA + 0.1 Tetradecanoyl CoA n C140CoA => 0.01 1 Acyl sn glycerol 3 phosphate + Coenzyme_A | cytoplasm | - | GPT2 or SCT1 | -
1 Acyl glycerol 3 phosphate acyltransferase yeast specific | 0.01 1 Acyl sn glycerol 3 phosphate + 0.02 Decanoyl CoA n C100CoA + 0.06 Dodecanoyl CoA n C120CoA + 0.17 Hexadecenoyl CoA n C161CoA + 0.09 Octadecynoyl CoA n C182CoA + 0.24 Octadecenoyl CoA n C181CoA + 0.27 Palmitoyl CoA n C160CoA + 0.05 Stearoyl CoA n C180CoA + 0.1 Tetradecanoyl CoA n C140CoA => Coenzyme_A + 0.01 Phosphatidate yeast specific | cytoplasm | - | SLC1 | -
diacylglycerol pyrophosphate phosphatase yeast specific | H2O + 0.01 Phosphatidate yeast specific => 0.01 1 2 Diacylglycerol yeast specific + Phosphate | cytoplasm | - | LPP1 or DPP1 | -
CDP Diacylglycerol synthetase yeast specific | CTP + H + 0.01 Phosphatidate yeast specific <=> 0.01 CDPdiacylglycerol yeast specific + Diphosphate | cytoplasm | - | CDS1 | -
phosphatidylinositol synthase yeast specific | 0.01 CDPdiacylglycerol yeast specific + myo_Inositol => CMP + H + 0.01 phosphatidyl 1D myo inositol yeast specific | cytoplasm | - | PIS1 | -
phosphatidylserine synthase yeast specific | 0.01 CDPdiacylglycerol yeast specific + L_Serine <=> CMP + H + 0.01 phosphatidylserine yeast specific | cytoplasm | - | CHO1 | -
phosphatidate kinase yeast specific | ATP + 0.01 Phosphatidate yeast specific => ADP + 0.01 diacylglycerol pyrophosphate yeast specific | cytoplasm | - | - | -
lipid phosphate phosphatase yeast specific | 0.01 diacylglycerol pyrophosphate yeast specific + H2O => H + 0.01 Phosphatidate yeast specific + Phosphate | cytoplasm | - | DPP1 or LPP1 | -
glycerol 3 phosphate acyltransferase glycerone phosphate yeast specific | 0.02 Decanoyl CoA n C100CoA + 0.06 Dodecanoyl CoA n C120CoA + Dihydroxyacetone_phosphate + 0.17 Hexadecenoyl CoA n C161CoA + 0.09 Octadecynoyl CoA n C182CoA + 0.24 Octadecenoyl CoA n C181CoA + 0.27 Palmitoyl CoA n C160CoA + 0.05 Stearoyl CoA n C180CoA + 0.1 Tetradecanoyl CoA n C140CoA => 0.01 1 Acyl glycerone 3 phosphate yeast specific + Coenzyme_A | cytoplasm | - | GPT2 or SCT1 | -
acyldihydroxyacetonephosphate reductase yeast specific | 0.01 1 Acyl glycerone 3 phosphate yeast specific + H + Nicotinamide adenine dinucleotide phosphate reduced => 0.01 1 Acyl sn glycerol 3 phosphate + NADP+ | cytoplasm | - | AYR1 | -
Lyso phosphatidylcholine acyltransferase acyltransferase yeast specific | 0.01 1 Acyl sn glycerol 3 phosphocholine yeast specific + 0.02 Decanoyl CoA n C100CoA + 0.06 Dodecanoyl CoA n C120CoA + 0.17 Hexadecenoyl CoA n C161CoA + 0.09 Octadecynoyl CoA n C182CoA + 0.24 Octadecenoyl CoA n C181CoA + 0.27 Palmitoyl CoA n C160CoA + 0.05 Stearoyl CoA n C180CoA + 0.1 Tetradecanoyl CoA n C140CoA => Coenzyme_A + 0.01 Phosphatidylcholine yeast specific | cytoplasm | - | TAZ1 | -
myo Inositol 1 phosphate synthase | D Glucose 6 phosphate => 1D myo Inositol 1 phosphate | cytoplasm | 5.5.1.4 | INO1 | -
myo inositol 1 phosphatase | H2O + 1D myo Inositol 1 phosphate => myo_Inositol + Phosphate | cytoplasm | 3.1.3.25 | INM1 | -
phosphatidylserine decarboxylase yeast specific vacuolar | H + 0.01 phosphatidylserine yeast specific => CO2 + 0.01 phosphatidylethanolamine yeast specific | vacuole | - | PSD2 | -
1 phosphatidylinositol 3 5 bisphosphate 5 phosphatase yeast specific | H2O + 0.01 1 Phosphatidyl D myo inositol 3 5 bisphosphate yeast specific => Phosphate + 0.01 phosphatidyl 1D myo 3 inositol yeast specific | cytoplasm | - | INP52 or INP53 or SAC1 | -
phosphatidylinositol 3 phosphate 5 kinase yeast specfic | ATP + 0.01 phosphatidyl 1D myo 3 inositol yeast specific => ADP + H + 0.01 1 Phosphatidyl D myo inositol 3 5 bisphosphate yeast specific | cytoplasm | - | FAB1 | -
1 phosphatidylinositol 4 5 bisphosphate 5 phosphatase yeast specific | H2O + 0.01 1 Phosphatidyl D myo inositol 4 5 bisphosphate yeast specific => Phosphate + 0.01 phosphatidyl 1D myo 4 inositol yeast specific | cytoplasm | - | INP52 or INP53 or INP54 or INP51 | -
phosphatidylinositol 4 phosphate 5 kinase yeast specfic | ATP + 0.01 phosphatidyl 1D myo 4 inositol yeast specific => ADP + H + 0.01 1 Phosphatidyl D myo inositol 4 5 bisphosphate yeast specific | cytoplasm | - | MSS4 | -

Genes: AYR1, SLC1, PCT1, CKI1, CPT1, EPT1, LPP1, DPP1, CDS1, EKI1, GPT2, SCT1, TAZ1, OPI3, INM1, INO1, ECT1, CHO2, INP52, INP53, SAC1, FAB1, INP54, INP51, MSS4, PIS1, PSD1, PSD2, CHO1

Subsystem: Phospholipid Biosynthesis